Cardiolipin Biosynthesis CL(8:0/15:0/22:0/23:0) (SMP0310920)

Organism: Mus musculus
Category: Metabolite Pathway / Metabolic

Summary:
Cardiolipin (CL) is an important component of the inner mitochondrial membrane where it constitutes about 20% of the total lipid composition. It is essential for the optimal function of numerous enzymes that are involved in mitochondrial energy metabolism (Wikipedia). Cardiolipin biosynthesis occurs mainly in the mitochondria, but there also exists an alternative synthesis route for CDP-diacylglycerol that takes place in the endoplasmic reticulum. This second route may supplement this pathway. All membrane-localized enzymes are coloured dark green in the image. First, dihydroxyacetone phosphate (or glycerone phosphate) from glycolysis is used by the cytosolic enzyme glycerol-3-phosphate dehydrogenase [NAD(+)] to synthesize sn-glycerol 3-phosphate. Second, the mitochondrial outer membrane enzyme glycerol-3-phosphate acyltransferase esterifies an acyl-group to the sn-1 position of sn-glycerol 3-phosphate to form 1-acyl-sn-glycerol 3-phosphate (lysophosphatidic acid or LPA). Third, the enzyme 1-acyl-sn-glycerol-3-phosphate acyltransferase converts LPA into phosphatidic acid (PA or 1,2-diacyl-sn-glycerol 3-phosphate) by esterifying an acyl-group to the sn-2 position of the glycerol backbone. PA is then transferred to the inner mitochondrial membrane to continue cardiolipin synthesis. Fourth, magnesium-dependent phosphatidate cytidylyltransferase catalyzes the conversion of PA into CDP-diacylglycerol. Fifth, CDP-diacylglycerol--glycerol-3-phosphate 3-phosphatidyltransferase synthesizes phosphatidylglycerophosphate (PGP). Sixth, phosphatidylglycerophosphatase and protein-tyrosine phosphatase dephosphorylates PGP to form phosphatidylglycerol (PG). Last, cardiolipin synthase catalyzes the synthesis of cardiolipin by transferring a phosphatidyl group from a second CDP-diacylglycerol to PG. It requires a divalent metal cation cofactor.

References:
PMID 3027100, PMID 3755721, PMID 3015943, PMID 1721057, PMID 16682971, PMID 16141072